Path2Models BMID000000141665: Isoquinoline alkaloid biosynthesis
Organism: Anaplasma marginale (strain St. Maries)
2 reactions and 2 genes.
The model assigns no subsystems; reactions are grouped by the KEGG pathway of their KEGG reaction, so a group may be only a fragment of its pathway. Arrows are two-way because the pipeline did not curate directions.

reaction | equation | compartment | EC | gene rule | PMID
L-tyrosine:2-oxoglutarate aminotransferase | 2-oxoglutarate + L-tyrosine zwitterion ⇌ 3-(4-hydroxyphenyl)pyruvate + L-glutamate | intracellular | 2.6.1.1, 2.6.1.5, 2.6.1.57, 2.6.1.9 | AM514 or AM515 | -
L-Tyrosine:oxygen oxidoreductase (deaminating) | H(+) + H2O + dioxygen + L-tyrosine zwitterion ⇌ H(+) + NH4(+) + 3-(4-hydroxyphenyl)pyruvate + hydrogen peroxide | intracellular | 1.4.3.2 | AM514 or AM515 | -

Genes: AM514, AM515